One subsystem of m_model_modified (jdtibochab/coralme-models), a genome-scale metabolic model of an organism or community that the file does not name: 6 reactions and 6 genes.

1. Isoleucyl-tRNA synthetase, EC 6.1.1.5
   ATP + L-Isoleucine + tRNA(Ile) => AMP + L-Isoleucyl-tRNA(Ile) + Diphosphate  (cytosol)
   Genes: CLJU_c01890

2. Leucyl-tRNA synthetase, EC 6.1.1.4
   ATP + L-Leucine + tRNA(Leu) => AMP + L-Leucyl-tRNA(Leu) + Diphosphate  (cytosol)
   Genes: CLJU_c02750

3. Methionyl-tRNA synthetase, EC 6.1.1.10
   ATP + L-Methionine + tRNA(Met) => AMP + L-Methionyl-tRNA (Met) + Diphosphate  (cytosol)
   Genes: CLJU_c01730

4. Phenylalanyl-tRNA synthetase, EC 6.1.1.20
   ATP + L-Phenylalanine + tRNA(Phe) => AMP + L-Phenylalanyl-tRNA(Phe) + Diphosphate  (cytosol)
   Genes: CLJU_c34420

5. Seryl-tRNA synthetase, EC 6.1.1.11
   ATP [cytosol] + L-Serine [cytosol] + tRNA(Ser) [[] => AMP [cytosol] + Diphosphate [cytosol] + L-Seryl-tRNA(Ser) [cytosol]
   Genes: CLJU_c00170

6. Valyl-tRNA synthetase, EC 6.1.1.9
   ATP + tRNA(Val) + L-Valine => AMP + Diphosphate + L-Valyl-tRNA(Val)  (cytosol)
   Genes: CLJU_c34690

Subsystem: tRNA Charging